KBase model GCF_000018545.1: Pantothenate and CoA biosynthesis
Organism: Sinorhizobium fredii NGR234
11 reactions and 10 genes.
The model file names no subsystems; reactions are grouped by the subsystem or pathway that their identifiers have in BiGG, VMH, KEGG or MetaCyc, so a group may be only a fragment of its pathway.

1. CoA:apo-[acyl-carrier-protein] pantetheinephosphotransferase (rxn06023_c0), EC 2.7.8.-, 2.7.8.7
   CoA + apo-ACP <=> Adenosine 3-5-bisphosphate + ACP  (cytosol)
   Genes: NGR_c08270
   KEGG R01625

2. ATP:pantothenate 4'-phosphotransferase (rxn12510_c0), EC 2.7.1.33
   ATP + PAN <=> ADP + H+ + 4-phosphopantothenate  (cytosol)
   Genes: NGR_c33980
   KEGG R03018

3. (R)-4'-Phosphopantothenate:L-cysteine ligase (rxn09177_c0), EC 6.3.2.5
   CTP + L-Cysteine + 4-phosphopantothenate => PPi + CMP + 2 H+ + (R)-4'-Phosphopantothenoyl-L-cysteine  (cytosol)
   Genes: NGR_c37070
   KEGG R04231

4. N-[(R)-4'-Phosphopantothenoyl]-L-cysteine carboxy-lyase (rxn02341_c0), EC 4.1.1.36
   H+ + (R)-4'-Phosphopantothenoyl-L-cysteine => CO2 + Phosphopantetheine  (cytosol)
   Genes: NGR_c37070
   KEGG R03269

5. ATP:pantetheine-4'-phosphate adenylyltransferase (rxn02175_c0), EC 2.7.7.3
   ATP + Phosphopantetheine <=> PPi + Dephospho-CoA  (cytosol)
   Genes: NGR_c15810
   KEGG R03035

6. ATP:dephospho-CoA 3'-phosphotransferase (rxn00100_c0), EC 2.7.1.24
   ATP + Dephospho-CoA => ADP + CoA + H+  (cytosol)
   Genes: NGR_c33530
   KEGG R00130

7. (R)-4'-Phosphopantothenate:L-cysteine ligase (rxn12512_c0), EC 6.3.2.5, 6.3.2.51
   ATP + L-Cysteine + 4-phosphopantothenate => PPi + AMP + 2 H+ + (R)-4'-Phosphopantothenoyl-L-cysteine  (cytosol)
   Genes: NGR_c37070
   KEGG R04230

8. (R)-Pantoate:NADP+ 2-oxidoreductase (rxn01790_c0), EC 1.1.1.169
   NADP + Pantoate <=> NADPH + H+ + 2-Dehydropantoate  (cytosol)
   Genes: NGR_c19760
   KEGG R02472

9. 5,10-Methylenetetrahydrofolate:3-methyl-2-oxobutanoate hydroxymethyltransferase (rxn00912_c0), EC 2.1.2.11
   H2O + 3-Methyl-2-oxobutanoate + 5-10-Methylenetetrahydrofolate <=> Tetrahydrofolate + 2-Dehydropantoate  (cytosol)
   Genes: NGR_c20940 and NGR_b17080
   KEGG R01226

10. 2,3-Dihydroxy-3-methylbutanoate:NADP+ oxidoreductase (isomerizing) (rxn02186_c0), EC 1.1.1.86
   NADPH + H+ + ALCTT <=> NADP + 2,3-Dihydroxy-isovalerate  (cytosol)
   Genes: NGR_c19760
   KEGG R03051

11. 2,3-Dihydroxy-3-methylbutanoate hydro-lyase (rxn00898_c0), EC 4.2.1.9
   2,3-Dihydroxy-isovalerate => H2O + 3-Methyl-2-oxobutanoate  (cytosol)
   Genes: NGR_c28820 and NGR_c26420
   KEGG R01209

Genes: NGR_c37070, NGR_c28820, NGR_c26420, NGR_c33530, NGR_c15810, NGR_c08270, NGR_c33980, NGR_c19760, NGR_c20940, NGR_b17080